# Cardiolipin Biosynthesis CL(a-13:0/i-13:0/i-14:0/i-12:0)[rac] (SMP0379617, PW387132)

Organism: Homo sapiens
Category: Metabolite Pathway / Metabolic

## Summary
Cardiolipin (CL) is an important component of the inner mitochondrial membrane where it constitutes about 20% of the total lipid composition. It is essential for the optimal function of numerous enzymes that are involved in mitochondrial energy metabolism (Wikipedia). Cardiolipin biosynthesis occurs mainly in the mitochondria, but there also exists an alternative synthesis route for CDP-diacylglycerol that takes place in the endoplasmic reticulum. This second route may supplement this pathway. All membrane-localized enzymes are coloured dark green in the image. First, dihydroxyacetone phosphate (or glycerone phosphate) from glycolysis is used by the cytosolic enzyme glycerol-3-phosphate dehydrogenase [NAD(+)] to synthesize sn-glycerol 3-phosphate. Second, the mitochondrial outer membrane enzyme glycerol-3-phosphate acyltransferase esterifies an acyl-group to the sn-1 position of sn-glycerol 3-phosphate to form 1-acyl-sn-glycerol 3-phosphate (lysophosphatidic acid or LPA). Third, the enzyme 1-acyl-sn-glycerol-3-phosphate acyltransferase converts LPA into phosphatidic acid (PA or 1,2-diacyl-sn-glycerol 3-phosphate) by esterifying an acyl-group to the sn-2 position of the glycerol backbone. PA is then transferred to the inner mitochondrial membrane to continue cardiolipin synthesis. Fourth, magnesium-dependent phosphatidate cytidylyltransferase catalyzes the conversion of PA into CDP-diacylglycerol. Fifth, CDP-diacylglycerol--glycerol-3-phosphate 3-phosphatidyltransferase synthesizes phosphatidylglycerophosphate (PGP). Sixth, phosphatidylglycerophosphatase and protein-tyrosine phosphatase dephosphorylates PGP to form phosphatidylglycerol (PG). Last, cardiolipin synthase catalyzes the synthesis of cardiolipin by transferring a phosphatidyl group from a second CDP-diacylglycerol to PG. It requires a divalent metal cation cofactor.

## Reactions among these elements
1. Dihydroxyacetone phosphate + NADH => Glycerol 3-phosphate + NAD; catalysed by Glycerol-3-phosphate dehydrogenase [NAD(+)], cytoplasmic (GPD1)
2. Anteisotridecanoyl-CoA + Glycerol 3-phosphate => Coenzyme A + LysoPA(a-13:0/0:0); catalysed by Glycerol-3-phosphate acyltransferase (GPAM)
3. LysoPA(a-13:0/0:0) + Isotridecanoyl-CoA => PA(a-13:0/i-13:0) + Coenzyme A; catalysed by 1-Acyl-sn-glycerol-3-phosphate acyltransferase epsilon (AGPAT5)
4. Cytidine triphosphate + PA(a-13:0/i-13:0) => Pyrophosphate + CDP-DG(a-13:0/i-13:0); catalysed by Phosphatidate cytidylyltransferase 2 (CDS2)
5. CDP-DG(a-13:0/i-13:0) + Glycerol 3-phosphate => PGP(a-13:0/i-13:0) + Cytidine monophosphate; catalysed by CDP-diacylglycerol--glycerol-3-phosphate 3-phosphatidyltransferase, mitochondrial (PGS1)

## Proteins
Glycerol-3-phosphate dehydrogenase [NAD(+)], cytoplasmic (GPD1, P21695); 1-Acyl-sn-glycerol-3-phosphate acyltransferase epsilon (AGPAT5, Q9NUQ2); Phosphatidate cytidylyltransferase 2 (CDS2, O95674); CDP-diacylglycerol--glycerol-3-phosphate 3-phosphatidyltransferase, mitochondrial (PGS1, Q32NB8); Phosphatidylglycerophosphatase and protein-tyrosine phosphatase 1 (PTPMT1, Q8WUK0); Cardiolipin synthase (CRLS1, Q9UJA2); Glycerol-3-phosphate acyltransferase

## Genes in the diagram
GPAM

## Metabolites
Anteisotridecanoyl-CoA; CDP-DG(a-13:0/i-13:0); CDP-DG(i-14:0/i-12:0); Coenzyme A; Cytidine monophosphate; Cytidine triphosphate; Dihydroxyacetone phosphate; Glycerol 3-phosphate; Hydrogen Ion; Isotridecanoyl-CoA; LysoPA(a-13:0/0:0); NAD; NADH; PA(a-13:0/i-13:0); PG(16:0/16:0); PGP(a-13:0/i-13:0); Phosphate; Pyrophosphate; Water

## References
PMID 16678169, PMID 21173190, PMID 22409430, PMID 16460752, PMID 24549054, PMID 7772607, PMID 14702039, PMID 17974005